Cysteine Metabolism in an organism or community that the file does not name
Subsystem of P1_B12 (Mvgnu/glyclact), a genome-scale metabolic model of an organism or community that the file does not name. It holds 16 reactions and 33 genes.
The model file names no subsystems; reactions are grouped by the subsystem or pathway that their identifiers have in BiGG, VMH, KEGG or MetaCyc, so a group may be only a fragment of its pathway.

- Cys Gly + H2O → L-Cysteine + Glycine in the cytosol. Alanyl aminopeptidase (cys-gly) (EC 3.4.11.1, 3.4.11.2, 3.4.11.23, 3.4.13.-, 3.4.13.18), encoded by BKBDPBAP_00633 or BKBDPBAP_01808 or BKBDPBAP_01900 or BKBDPBAP_03311 or BKBDPBAP_03466 or BKBDPBAP_03635 or BKBDPBAP_03642.
- L-Cysteine + H2O → Hydrogen sulfide + Ammonium + Pyruvate in the cytosol. Cysteine Desulfhydrase (EC 4.4.1.1, 4.4.1.28, 4.4.1.8), encoded by BKBDPBAP_01233 or BKBDPBAP_03782 or BKBDPBAP_04091.
- O-Acetyl-L-serine + Hydrogen sulfide → Acetate + L-Cysteine + H+ in the cytosol. Cysteine synthase (EC 2.5.1.47, 2.5.1.65), encoded by BKBDPBAP_00838 or BKBDPBAP_03731 or BKBDPBAP_03739.
- L-Cysteine ⇌ L-Alanine + Sulfur in the cytosol. Cysteine desulfurase, encoded by BKBDPBAP_03635.
- 2-Oxoglutarate + L-Cysteine → L-Glutamate + Mercaptopyruvate in the cytosol. Cysteine transaminase (EC 2.6.1.1, 2.6.1.3), encoded by BKBDPBAP_01804.
- Hydrogen cyanide + Mercaptopyruvate → H+ + Pyruvate + Thiocyanate in the cytosol. 3-mercaptopyruvate sulfurtransferase (EC 2.8.1.2), encoded by BKBDPBAP_03647.
- D-Cysteine + H2O → Hydrogen sulfide + Ammonium + Pyruvate in the cytosol. D-cysteine desulfhydrase (EC 4.4.1.15), encoded by BKBDPBAP_02658.
- ATP + GTP + H2O + Sulfate → Adenosine 5'-phosphosulfate + GDP + Phosphate + Diphosphate in the cytosol. Sulfate adenyltransferase (EC 2.7.7.4), encoded by BKBDPBAP_03094 or (BKBDPBAP_03094 and BKBDPBAP_03095).
- Adenosine 5'-phosphosulfate + ATP → ADP + H+ + 3'-Phosphoadenylyl sulfate in the cytosol. Adenylyl-sulfate kinase (EC 2.7.1.25), encoded by BKBDPBAP_03096.
- 3'-Phosphoadenylyl sulfate + Reduced thioredoxin → 2 H+ + Adenosine 3',5'-bisphosphate + Sulfite + Oxidized thioredoxin in the cytosol. Phosphoadenylyl-sulfate reductase (thioredoxin) (EC 1.8.4.8), encoded by BKBDPBAP_00898 or BKBDPBAP_01705 or BKBDPBAP_01875 or (BKBDPBAP_03092 and BKBDPBAP_03577) or (BKBDPBAP_03092 and BKBDPBAP_04337).
- H2O + Adenosine 3',5'-bisphosphate → AMP + Phosphate in the cytosol. 3',5'-bisphosphate nucleotidase (EC 3.1.3.7, 3.1.3.97), encoded by BKBDPBAP_03392.
- 5 H+ + 3 NADPH + Sulfite → 3 H2O + Hydrogen sulfide + 3 NADP+ in the cytosol. Sulfite reductase (NADPH2) (EC 1.8.1.2), encoded by BKBDPBAP_03090 and BKBDPBAP_03091.
- Glutaredoxin (reduced) + 3'-Phosphoadenylyl sulfate → Glutaredoxin (oxidized) + 2 H+ + Adenosine 3',5'-bisphosphate + Sulfite in the cytosol. Phosphoadenylyl-sulfate reductase (glutaredoxin) (EC 1.8.4.8), encoded by BKBDPBAP_01739 or BKBDPBAP_03092 or BKBDPBAP_04048 or BKBDPBAP_04504 or (BKBDPBAP_01297 and BKBDPBAP_03092) or (BKBDPBAP_01739 and BKBDPBAP_03092) or (BKBDPBAP_03092 and BKBDPBAP_04504).
- Acetyl-CoA + L-Serine ⇌ O-Acetyl-L-serine + CoA in the cytosol. Serine O-acetyltransferase (EC 2.3.1.30), encoded by BKBDPBAP_01294.
- O-Acetyl-L-serine + Thiosulfate → Acetate + S-Sulfo-L-cysteine in the cytosol. O-acetyl-L-serine sulfhydrylase (EC 2.5.1.47), encoded by BKBDPBAP_03731.
- 2 Reduced glutathione + S-Sulfo-L-cysteine → L-Cysteine + Oxidized glutathione + H+ + Sulfite in the cytosol. S-sulfo-L-cysteine sulfite lyase, no gene assigned.

Genes: BKBDPBAP_03096, BKBDPBAP_00633, BKBDPBAP_01808, BKBDPBAP_01900, BKBDPBAP_03311, BKBDPBAP_03466, BKBDPBAP_03635, BKBDPBAP_03642, BKBDPBAP_03392, BKBDPBAP_02658, BKBDPBAP_01233, BKBDPBAP_03782, BKBDPBAP_04091, BKBDPBAP_00838, BKBDPBAP_03731, BKBDPBAP_03739, BKBDPBAP_01804, BKBDPBAP_03647, BKBDPBAP_00898, BKBDPBAP_01705, BKBDPBAP_01875, BKBDPBAP_03092, BKBDPBAP_03577, BKBDPBAP_04337, BKBDPBAP_01739, BKBDPBAP_04048, BKBDPBAP_04504, BKBDPBAP_01297, BKBDPBAP_03094, BKBDPBAP_03095, BKBDPBAP_01294, BKBDPBAP_03090, BKBDPBAP_03091